A KEGG organism pathway
Organism: Staphylococcus aureus subsp. aureus TW20 (MRSA) (Prokaryotes > Bacteria > Bacilli > Staphylococcus)
The steps and any description are KEGG's general ones. This genome's genes are matched to them by orthology.

## Reaction sequence 1 (genes listed for only part of it)
(1) Triacylglycerol => 1,2-Diacyl-sn-glycerol. Triacylglycerol + H2O <=> 1,2-Diacyl-sn-glycerol + Fatty acid (R02250, EC 3.1.1.3). Catalysed by triacylglycerol lipase: lip (SATW20_28080).
(2) 1,2-Diacyl-sn-glycerol => 1-Acylglycerol. 1,2-Diacyl-sn-glycerol + H2O <=> 1-Acylglycerol + Fatty acid (R02687, EC 3.1.1.3). Catalysed by triacylglycerol lipase: lip.
(3) 1-Acylglycerol => Glycerol. Reaction R01351. No gene is listed for this step.

## Further reactions
* 1-Acyl-sn-glycerol 3-phosphate => Phosphatidate. Phosphatidate + CoA <=> 1-Acyl-sn-glycerol 3-phosphate + Acyl-CoA (R02241, EC 2.3.1.51). Catalysed by 1-acyl-sn-glycerol-3-phosphate acyltransferase: SATW20_17170.
* Glycerol => sn-Glycerol 3-phosphate. ATP + Glycerol <=> ADP + sn-Glycerol 3-phosphate (R00847, EC 2.7.1.30). Catalysed by glycerol kinase: glpK (SATW20_12930).
* Acyl phosphate + sn-Glycerol 3-phosphate => 1-Acyl-sn-glycerol 3-phosphate. Acyl phosphate + sn-Glycerol 3-phosphate <=> 1-Acyl-sn-glycerol 3-phosphate + Orthophosphate (R12241, EC 2.3.1.275). Catalysed by acyl phosphate:glycerol-3-phosphate acyltransferase: SATW20_13540.
* 1,2-Diacyl-sn-glycerol => Phosphatidate. ATP + 1,2-Diacyl-sn-glycerol <=> ADP + Phosphatidate (R02240, EC 2.7.1.107). Catalysed by diacylglycerol kinase (ATP): SATW20_18920.
* 1,2-Diacyl-sn-glycerol => 3-D-Glucosyl-1,2-diacylglycerol. UDP-glucose + 1,2-Diacyl-sn-glycerol <=> UDP + 3-D-Glucosyl-1,2-diacylglycerol (R02689, EC 2.4.1.315). Catalysed by processive 1,2-diacylglycerol beta-glucosyltransferase: ugtP (SATW20_10140).
* 3-D-Glucosyl-1,2-diacylglycerol => Diglucosyldiacylglycerol. 3-D-Glucosyl-1,2-diacylglycerol + UDP-glucose <=> Diglucosyldiacylglycerol + UDP (R04377, EC 2.4.1.315). Catalysed by processive 1,2-diacylglycerol beta-glucosyltransferase: ugtP.
* Diglucosyldiacylglycerol => Glycerophosphoglycoglycerolipid. Phosphatidylglycerol + Diglucosyldiacylglycerol <=> 1,2-Diacyl-sn-glycerol + Glycerophosphoglycoglycerolipid (R05081, EC 2.7.8.20). Catalysed by lipoteichoic acid synthase: SATW20_07940.
* alpha-Kojibiosyldiacylglycerol => Glycerophosphoglycoglycerolipid. Phosphatidylglycerol + alpha-Kojibiosyldiacylglycerol <=> 1,2-Diacyl-sn-glycerol + Glycerophosphoglycoglycerolipid (R10849, EC 2.7.8.20). Catalysed by lipoteichoic acid synthase: SATW20_07940.
* Glycerone => Glycerone phosphate. Phosphoenolpyruvate + Glycerone <=> Pyruvate + Glycerone phosphate (R01012, EC 2.7.1.121). Catalysed by phosphoenolpyruvate---glycerone phosphotransferase subunit DhaK: SATW20_07250; phosphoenolpyruvate---glycerone phosphotransferase subunit DhaL: SATW20_07260; phosphoenolpyruvate---glycerone phosphotransferase subunit DhaM: SATW20_07270.
* D-Glyceraldehyde <=> D-Glycerate. D-Glyceraldehyde + NAD+ + H2O <=> D-Glycerate + NADH + H+ (R01752, EC 1.2.1.3). Catalysed by aldehyde dehydrogenase (NAD+): SATW20_01780, SATW20_22600.
* D-Glycerate => 2-Phospho-D-glycerate. D-Glycerate + ATP <=> 2-Phospho-D-glycerate + ADP (R08572, EC 2.7.1.165). Catalysed by glycerate 2-kinase: SATW20_08170, SATW20_25610.
* Acyl-[acyl-carrier protein] => Acyl phosphate. Acyl-[acyl-carrier protein] + Orthophosphate <=> Acyl phosphate + Acyl-carrier protein (R12240, EC 2.3.1.274). Catalysed by phosphate acyltransferase: SATW20_12230.

Name of this pathway: Glycerolipid metabolism - Staphylococcus aureus subsp. aureus TW20 (MRSA)
KEGG pathway suw00561
Class: Metabolism > Lipid metabolism
